# Sulfur Metabolism (SMP0440941)

Organism: Escherichia coli IAI39
Category: Metabolite Pathway / Metabolic

## Description
The sulfur metabolism pathway starts in three possible ways. The first is the uptake of sulfate through an active transport reaction via a sulfate transport system containing an ATP-binding protein which hydrolyses ATP. Sulfate is converted by the sulfate adenylyltransferase enzymatic complex to adenosine phosphosulfate through the addition of adenine from a molecule of ATP, along with one phosphate group. Adenosine phosphosulfate is further converted to phoaphoadenosine phosphosulfate through an ATP hydrolysis and dehydrogenation reaction by the adenylyl-sulfate kinase. Phoaphoadenosine phosphosulfate is finally dehydrogenated and converted to sulfite by phosphoadenosine phosphosulfate reductase. This reaction requires magnesium, and adenosine 3',5'-diphosphate is the bi-product. A thioredoxin is also oxidized. Sulfite can also be produced from the dehydrogenation of cyanide along with the conversion of thiosulfate to thiocyanate by the thiosulfate sulfurtransferase enzymatic complex. Sulfite next undergoes a series of reactions that lead to the production of pyruvic acid, which is a precursor for pathways such as gluconeogenesis. The first reaction in this series is the conversion of sulfite to hydrogen sulfide through hygrogenation and the deoxygenation of sulfite to form a water molecule. The reaction is catalyzed by the sulfite reductase [NADPH] flavoprotein alpha and beta components. Siroheme, 4Fe-4S, flavin mononucleotide, and FAD function as cofactors or prosthetic groups. Hydrogen sulfide next undergoes dehydrogenation in a reversible reaction to form L-Cysteine and acetic acid, via the cysteine synthase complex and the coenzyme pyridoxal 5'-phosphate. L-Cysteine is dehydrogenated and converted to 2-aminoacrylic acid (a bronsted acid) and hydrogen sulfide(which may be reused) by a larger enzymatic complex composed of cysteine synthase A/B, protein malY, cystathionine-β-lyase, and tryptophanase, along with the coenzyme pyridoxal 5'-phosphate. 2-aminoacrylic acid isomerizes to 2-iminopropanoate, which along with a water molecule and a hydrogen ion is lastly converted to pyruvic acid and ammonium in a spontaneous fashion. The second possible initial starting point for sulfur metabolism is the import of taurine(an alternate sulfur source) into the cytoplasm via the taurine ABC transporter complex. Taurine, oxoglutaric acid, and oxygen are converted to sulfite by the alpha-ketoglutarate-dependent taurine dioxygenase. Carbon dioxide, succinic acid, and aminoacetaldehyde are bi-products of this reaction. Sulfite next enters pyruvic acid synthesis as already described. The third variant of sulfur metabolism starts with the import of an alkyl sulfate into the cytoplasm via an aliphatic sulfonate ABC transporter complex which hydrolyses ATP. The alkyl sulfate is dehydrogenated and along with oxygen is converted to sulfite and an aldehyde by the FMNH2-dependent alkanesulfonate monooxygenase enzyme. Water and flavin mononucleotide(which is used in a subsequent reaction as a prosthetic group) are also produced. Sulfite is next converted to pyruvic acid by the process already described.

## References
PMID 2185135, PMID 1316900, PMID 9278503, PMID 16738553, PMID 1332767, PMID 10506196, PMID 8905232, PMID 8955387, PMID 3045764, PMID 1712397, PMID 9097039, PMID 14672665